One subsystem of Model Exported from COBRA Toolbox (emilpaulitz/PCM), a genome-scale metabolic model of an organism or community that the file does not name: 22 reactions and 40 genes.

reaction | equation | compartment | EC | gene rule | PMID
Phosphoglucomutase | beta-D-glucose 6-phosphate ⇌ Glucose 1-phosphate | chloroplast | 5.4.2.2 | LOC11414670 or lcl_NC_053042.1_prot_XP_003592358.1_5220 or lcl_NC_053049.1_prot_XP_024628541.1_5145 or lcl_NC_053049.1_prot_XP_039684761.1_5146 | -
alpha-D-glucose 1,6-phosphomutase | 2 H+, proton + Glucose 1-phosphate ⇌ D-Glucose 6-phosphate | chloroplast | 5.4.2.2 | LOC11414670 or lcl_NC_053042.1_prot_XP_003592358.1_5220 | -
D-glucose-6-phosphate aldose-ketose-isomerase | D-Glucose 6-phosphate ⇌ D-Fructose 6-phosphate | chloroplast | 5.3.1.9 | LOC11426025 or lcl_NC_053046.1_prot_XP_003615260.2_2933 | -
UDP-glucose:D-fructose-6-phosphate 2-alpha-D-glucosyltransferase | UDP-Glucose + D-Fructose 6-phosphate → Uridine diphosphate + H+, proton + Sucrose 6'-phosphate | chloroplast | 2.4.1.14 | Potri.018G124700 or Potri.018G025100 or Potri.006G064300 or Potri.017G057800 or Potri.013G095500 or Potri.001G317600 | -
G1P adenylyltransferase | Adenosine 5-triphosphate + H+, proton + Glucose 1-phosphate → Diphosphate, Pyrophosphate + ADP-Glucose | chloroplast | 2.7.7.27 | (At1g05610 and lcl_NC_053044.1_prot_XP_013462140.1_5641) or (At1g05610 and At2g21590) or (At1g05610 and At4g39210) or (At1g05610 and At5g19220) or (lcl_NC_053044.1_prot_XP_013462140.1_5641 and (lcl_NC_053044.1_prot_XP_003601480.1_3515 or lcl_NC_053046.1_prot_XP_003617925.1_4604)) or (At2g21590 and (lcl_NC_053044.1_prot_XP_003601480.1_3515 or lcl_NC_053046.1_prot_XP_003617925.1_4604)) or (At4g39210 and (lcl_NC_053044.1_prot_XP_003601480.1_3515 or lcl_NC_053046.1_prot_XP_003617925.1_4604)) or (At5g19220 and (lcl_NC_053044.1_prot_XP_003601480.1_3515 or lcl_NC_053046.1_prot_XP_003617925.1_4604)) | -
starch synthase | H2O, water + ADP-Glucose → Adenosine 5-diphosphate + H+, proton + Starch, X+1 glucose units | chloroplast | 2.4.1.21 | LOC25486162 | -
ATP:D-fructose 6-phosphotransferase | Adenosine 5-triphosphate + H+, proton + D-Fructose → Adenosine 5-diphosphate + D-Fructose 6-phosphate | chloroplast | 2.7.1.1, 2.7.1.4 | LOC11436464 | -
UDP-glucose:glycogen 4-alpha-D-glucosyltransferase | UDP-Glucose + Starch, X+1 glucose units → Uridine diphosphate + H+, proton + Starch, X+2 glucose units | chloroplast | 2.4.1.242 | LOC25484575 or LOC25500617 | -
NDP-glucose:1,4-alpha-D-glucan 4-alpha-D-glucosyltransferase | Starch, X+1 glucose units + NDP-glucose ⇌ NDP + Starch, X+2 glucose units | chloroplast | 2.4.1.242 | LOC25484575 or LOC25500617 | -
NDP-glucose:1,4-alpha-D-glucan 4-alpha-D-glucosyltransferase | NDP-glucose + Starch, X+2 glucose units ⇌ NDP + Starch, X+3 glucose units | chloroplast | 2.4.1.242 | LOC25484575 or LOC25500617 | -
amylase | H2O, water + Starch, X+3 glucose units → Maltose + Starch, X+1 glucose units | chloroplast | 3.2.1.1, 3.2.1.2 | (At1g69830 and At2g32290) or (At1g69830 and At3g23920) or (At1g69830 and At4g00490) or (At1g69830 and At4g15210) or (At1g69830 and At4g17090) or (At1g69830 and At5g18670) | -
disproportionating enzyme | Maltose + Starch, X+1 glucose units → Glucose + Starch, X+2 glucose units | chloroplast | 2.4.1.25 | LOC11440463 | -
starch synthase | ADP-Glucose + Starch, X+2 glucose units → Adenosine 5-diphosphate + H+, proton + Starch, X+3 glucose units | chloroplast | 2.4.1.21 | LOC25486162 | -
disproportionating enzyme | 2 Starch, X+3 glucose units → Glucose + Starch, X+5 glucose units | chloroplast | 2.4.1.25 | LOC11440463 | -
amylase | H2O, water + Starch, X+5 glucose units → Maltose + Starch, X+3 glucose units | chloroplast | 3.2.1.1, 3.2.1.2 | (At1g69830 and At2g32290) or (At1g69830 and At3g23920) or (At1g69830 and At4g00490) or (At1g69830 and At4g15210) or (At1g69830 and At4g17090) or (At1g69830 and At5g18670) | -
disproportionating enzyme | Maltose + Starch, X+2 glucose units → Glucose + Starch, X+3 glucose units | chloroplast | 2.4.1.25 | LOC11440463 | -
1,4-alpha-D-Glucan:orthophosphate alpha-D-glucosyltransferase | Orthophosphate + Starch, X+3 glucose units ⇌ Glucose 1-phosphate + Starch, X+2 glucose units | chloroplast | 3.2.1.1, 2.4.1.1 | LOC11443309 or LOC11445705 or LOC25480821 | -
(starch) phosphorylase | Orthophosphate + Starch, X+2 glucose units → Glucose 1-phosphate + Starch, X+1 glucose units | chloroplast | 3.2.1.1, 2.4.1.1 | At1g69830 and (lcl_NC_053044.1_prot_XP_013460123.1_2152 or lcl_NC_053044.1_prot_XP_024635987.1_2151) | -
starch synthase | ADP-Glucose + Starch, X+1 glucose units → Adenosine 5-diphosphate + H+, proton + Starch, X+2 glucose units | chloroplast | 2.4.1.21 | LOC25486162 | -
UDP-glucose:glycogen 4-alpha-D-glucosyltransferase | UDP-Glucose + Starch, X+2 glucose units → Uridine diphosphate + H+, proton + Starch, X+3 glucose units | chloroplast | 2.4.1.242 | LOC25484575 or LOC25500617 | -
ADP-glucose glucose-1-phosphohydrolase | H2O, water + ADP-Glucose → Adenosine 5-monophosphate + 2 H+, proton + Glucose 1-phosphate | chloroplast | 3.6.1.21 | LOC11426348 | -
sucrose-6F-phosphate phosphohydrolase | H2O, water + Sucrose 6'-phosphate → Orthophosphate + 2 H+, proton + Sucrose | chloroplast | 3.1.3.24 | Potri.006G199800 or Potri.008G013300 or Potri.016G066100 | -

Genes: LOC25484575, LOC25500617, LOC11426025, lcl_NC_053046.1_prot_XP_003615260.2_2933, LOC11414670, lcl_NC_053042.1_prot_XP_003592358.1_5220, lcl_NC_053049.1_prot_XP_024628541.1_5145, lcl_NC_053049.1_prot_XP_039684761.1_5146, At1g05610, lcl_NC_053044.1_prot_XP_013462140.1_5641, At2g21590, At4g39210, At5g19220, lcl_NC_053044.1_prot_XP_003601480.1_3515, lcl_NC_053046.1_prot_XP_003617925.1_4604, LOC25486162, At1g69830, At2g32290, At3g23920, At4g00490, At4g15210, At4g17090, At5g18670, LOC11440463, lcl_NC_053044.1_prot_XP_013460123.1_2152, lcl_NC_053044.1_prot_XP_024635987.1_2151, LOC11443309, LOC11445705, LOC25480821, LOC11426348, LOC11436464, Potri.006G199800, Potri.008G013300, Potri.016G066100, Potri.018G124700, Potri.018G025100, Potri.006G064300, Potri.017G057800, Potri.013G095500, Potri.001G317600

Subsystem: Starch and sucrose metabolism